One subsystem of iPC815 (SBRG/bigg_models_data), a genome-scale metabolic model of an organism or community that the file does not name: 14 reactions and 15 genes.

reaction | equation | compartment | EC | gene rule | PMID
aspartate kinase | ATP + L-Aspartate <-> 4-Phospho-L-aspartate + ADP | cytosol | 2.7.2.4 | (YPO0459) or (YPO3719) or (YPO0116) | -
aspartate-semialdehyde dehydrogenase | Phosphate + L-Aspartate 4-semialdehyde + NADP+ <-> NADPH + H+ + 4-Phospho-L-aspartate | cytosol | 1.2.1.11 | YPO3949 | -
homoserine dehydrogenase (NADPH) | NADP+ + L-Homoserine <-> L-Aspartate 4-semialdehyde + H+ + NADPH | cytosol | 1.1.1.3 | YPO0459 | -
dihydrodipicolinate synthase | L-Aspartate 4-semialdehyde + pyruvate -> H+ + 2 H2O + 2;3-Dihydrodipicolinate | cytosol | - | YPO3062 | -
dihydrodipicolinate reductase (NADPH) | 2;3-Dihydrodipicolinate + NADPH + H+ -> NADP+ + 2;3;4;5-Tetrahydrodipicolinate | cytosol | 1.3.1.26 | YPO0480 | -
tetrahydrodipicolinate succinylase | H2O + Succinyl-CoA + 2;3;4;5-Tetrahydrodipicolinate -> N-Succinyl-2-L-amino-6-oxoheptanedioate + CoA | cytosol | 2.3.1.117 | YPO1041 | -
succinyldiaminopimelate transaminase | N-Succinyl-2-L-amino-6-oxoheptanedioate + L-Glutamate -> 2-Oxoglutarate + N-Succinyl-LL-2;6-diaminoheptanedioate | cytosol | - | YPO1962 | -
succinyl-diaminopimelate desuccinylase | N-Succinyl-LL-2;6-diaminoheptanedioate + H2O -> LL-2;6-Diaminoheptanedioate + Succinate | cytosol | 3.5.1.18 | YPO3053 | -
diaminopimelate epimerase | LL-2;6-Diaminoheptanedioate <-> meso-2;6-Diaminoheptanedioate | cytosol | 5.1.1.7 | YPO3845 | -
diaminopimelate decarboxylase | meso-2;6-Diaminoheptanedioate + H+ -> CO2 + L-Lysine | cytosol | 4.1.1.20 | YPO0796 | -
homoserine kinase | L-Homoserine + ATP -> ADP + H+ + O-Phospho-L-homoserine | cytosol | 2.7.1.39 | YPO0460 | -
threonine synthase | O-Phospho-L-homoserine + H2O -> L-Threonine + Phosphate | cytosol | 4.2.3.1 | YPO0461 | -
Threonine aldolase | L-Threonine <-> Glycine + acetaldehyde | cytosol | - | (YPO2907) or (YPO1357) | -
L-allo-Threonine Aldolase | L-Allo-threonine -> Glycine + acetaldehyde | cytosol | - | (YPO2907) or (YPO1357) | -

Subsystem: Threonine and Lysine Metabolism